Biosynthesis of nucleotide sugars - Campylobacter avium
KEGG pathway cavi01250
Organism: Campylobacter avium (Prokaryotes > Bacteria > Campylobacterota > Campylobacter)
The steps and any description are KEGG's general ones. This genome's genes are matched to them by orthology.
Class: Pathway map

UDP-MurNAc biosynthesis, Fru-6P => UDP-MurNAc (module M00995, complete in this genome):
(1) D-Fructose 6-phosphate => D-Glucosamine 6-phosphate. L-Glutamine + D-Fructose 6-phosphate <=> L-Glutamate + D-Glucosamine 6-phosphate (R00768, EC 2.6.1.16). Catalysed by glutamine---fructose-6-phosphate transaminase (isomerizing): glmS (CAV_1187).
(2) D-Glucosamine 6-phosphate => alpha-D-Glucosamine 1-phosphate. alpha-D-Glucosamine 1-phosphate <=> D-Glucosamine 6-phosphate (R02060, EC 5.4.2.10). Catalysed by phosphoglucosamine mutase: glmM (CAV_1494).
(3) alpha-D-Glucosamine 1-phosphate => N-Acetyl-alpha-D-glucosamine 1-phosphate. Acetyl-CoA + alpha-D-Glucosamine 1-phosphate <=> CoA + N-Acetyl-alpha-D-glucosamine 1-phosphate (R05332, EC 2.3.1.157). Catalysed by bifunctional UDP-N-acetylglucosamine pyrophosphorylase / glucosamine-1-phosphate N-acetyltransferase: glmU (CAV_0940).
(4) N-Acetyl-alpha-D-glucosamine 1-phosphate => UDP-N-acetyl-alpha-D-glucosamine. UTP + N-Acetyl-alpha-D-glucosamine 1-phosphate <=> Diphosphate + UDP-N-acetyl-alpha-D-glucosamine (R00416, EC 2.7.7.23). Catalysed by bifunctional UDP-N-acetylglucosamine pyrophosphorylase / glucosamine-1-phosphate N-acetyltransferase: glmU.
(5) UDP-N-acetyl-alpha-D-glucosamine => UDP-N-acetyl-3-(1-carboxyvinyl)-D-glucosamine. Phosphoenolpyruvate + UDP-N-acetyl-alpha-D-glucosamine <=> UDP-N-acetyl-3-(1-carboxyvinyl)-D-glucosamine + Orthophosphate (R00660, EC 2.5.1.7). Catalysed by UDP-N-acetylglucosamine 1-carboxyvinyltransferase: murA (CAV_0863).
(6) UDP-N-acetyl-3-(1-carboxyvinyl)-D-glucosamine => UDP-N-acetylmuramate. UDP-N-acetylmuramate + NAD+ <=> UDP-N-acetyl-3-(1-carboxyvinyl)-D-glucosamine + NADH + H+ (R03191, EC 1.3.1.98). Catalysed by UDP-N-acetylmuramate dehydrogenase: murB (CAV_1635). Alternatively: UDP-N-acetylmuramate + NADP+ <=> UDP-N-acetyl-3-(1-carboxyvinyl)-D-glucosamine + NADPH + H+ (R03192, EC 1.3.1.98). Catalysed by UDP-N-acetylmuramate dehydrogenase: murB.

CMP-Pse5Ac7Ac biosynthesis, UDP-GlcNAc => CMP-Pse5Ac7Ac (module M01007, complete in this genome):
(1) UDP-N-acetyl-alpha-D-glucosamine => UDP-2-acetamido-2,6-dideoxy-beta-L-arabino-hexos-4-ulose. UDP-N-acetyl-alpha-D-glucosamine <=> UDP-2-acetamido-2,6-dideoxy-beta-L-arabino-hexos-4-ulose + H2O (R09697, EC 4.2.1.115). Catalysed by UDP-N-acetylglucosamine 4,6-dehydratase: pseB (CAV_1205).
(2) UDP-2-acetamido-2,6-dideoxy-beta-L-arabino-hexos-4-ulose => UDP-4-amino-4,6-dideoxy-N-acetyl-beta-L-altrosamine. UDP-4-amino-4,6-dideoxy-N-acetyl-beta-L-altrosamine + 2-Oxoglutarate <=> UDP-2-acetamido-2,6-dideoxy-beta-L-arabino-hexos-4-ulose + L-Glutamate (R09825, EC 2.6.1.92). Catalysed by UDP-4-amino-4,6-dideoxy-L-N-acetyl-beta-L-altrosamine transaminase: pseC (CAV_1206).
(3) UDP-4-amino-4,6-dideoxy-N-acetyl-beta-L-altrosamine => UDP-2,4-bis(acetamido)-2,4,6-trideoxy-beta-L-altropyranose. UDP-4-amino-4,6-dideoxy-N-acetyl-beta-L-altrosamine + Acetyl-CoA <=> UDP-2,4-bis(acetamido)-2,4,6-trideoxy-beta-L-altropyranose + CoA (R09842, EC 2.3.1.202). Catalysed by UDP-4-amino-4,6-dideoxy-N-acetyl-beta-L-altrosamine N-acetyltransferase: pseH (CAV_1215).
(4) UDP-2,4-bis(acetamido)-2,4,6-trideoxy-beta-L-altropyranose => 2,4-Bis(acetamido)-2,4,6-trideoxy-beta-L-altropyranose. UDP-2,4-bis(acetamido)-2,4,6-trideoxy-beta-L-altropyranose + H2O <=> 2,4-Bis(acetamido)-2,4,6-trideoxy-beta-L-altropyranose + UDP (R09834, EC 3.6.1.57). Catalysed by UDP-2,4-diacetamido-2,4,6-trideoxy-beta-L-altropyranose hydrolase: pseG (CAV_1214).
(5) 2,4-Bis(acetamido)-2,4,6-trideoxy-beta-L-altropyranose => Pseudaminic acid. 2,4-Bis(acetamido)-2,4,6-trideoxy-beta-L-altropyranose + Phosphoenolpyruvate + H2O <=> Pseudaminic acid + Orthophosphate (R09841, EC 2.5.1.97). Catalysed by pseudaminic acid synthase: pseI (CAV_1218).
(6) Pseudaminic acid => CMP-pseudaminic acid. Pseudaminic acid + CTP <=> CMP-pseudaminic acid + Diphosphate (R09843, EC 2.7.7.81). Catalysed by pseudaminic acid cytidylyltransferase: pseF (CAV_1211).

ADP-LDmanHep biosynthesis, sedoheptulose-7P => ADP-LDmanHep (module M00064, complete in this genome):
(1) Sedoheptulose 7-phosphate <=> D-glycero-beta-D-manno-Heptose 7-phosphate (R05645, EC 5.3.1.28). Catalysed by D-sedoheptulose 7-phosphate isomerase: CAV_0145.
(2) D-glycero-beta-D-manno-Heptose 7-phosphate => D-glycero-beta-D-manno-Heptose 1,7-bisphosphate. ATP + D-glycero-beta-D-manno-Heptose 7-phosphate <=> ADP + D-glycero-beta-D-manno-Heptose 1,7-bisphosphate (R05646, EC 2.7.1.167). Catalysed by D-beta-D-heptose 7-phosphate kinase / D-beta-D-heptose 1-phosphate adenosyltransferase: waaE (CAV_1331).
(3) D-glycero-beta-D-manno-Heptose 1,7-bisphosphate => D-glycero-beta-D-manno-Heptose 1-phosphate. D-glycero-beta-D-manno-Heptose 1,7-bisphosphate + H2O <=> D-glycero-beta-D-manno-Heptose 1-phosphate + Orthophosphate (R05647, EC 3.1.3.82). Catalysed by D-glycero-D-manno-heptose 1,7-bisphosphate phosphatase: gmhB (CAV_1333).
(4) D-glycero-beta-D-manno-Heptose 1-phosphate => ADP-D-glycero-beta-D-manno-heptose. ATP + D-glycero-beta-D-manno-Heptose 1-phosphate <=> Diphosphate + ADP-D-glycero-beta-D-manno-heptose (R05644, EC 2.7.7.70). Catalysed by D-beta-D-heptose 7-phosphate kinase / D-beta-D-heptose 1-phosphate adenosyltransferase: waaE.
(5) ADP-D-glycero-beta-D-manno-heptose <=> ADP-L-glycero-beta-D-manno-heptose (R05176, EC 5.1.3.20). Catalysed by ADP-L-glycero-D-manno-heptose 6-epimerase: waaD (CAV_1332).

CMP-KDO biosynthesis, ribulose-5P => CMP-KDO (module M00063, complete in this genome):
(1) D-Ribulose 5-phosphate => D-Arabinose 5-phosphate. D-Arabinose 5-phosphate <=> D-Ribulose 5-phosphate (R01530, EC 5.3.1.13). Catalysed by arabinose-5-phosphate isomerase: kpsF (CAV_0383).
(2) D-Arabinose 5-phosphate => 3-Deoxy-D-manno-octulosonate 8-phosphate. 3-Deoxy-D-manno-octulosonate 8-phosphate + Orthophosphate <=> Phosphoenolpyruvate + D-Arabinose 5-phosphate + H2O (R03254, EC 2.5.1.55). Catalysed by 2-dehydro-3-deoxyphosphooctonate aldolase (KDO 8-P synthase): kdsA (CAV_1512).
(3) 3-Deoxy-D-manno-octulosonate 8-phosphate => 3-Deoxy-D-manno-octulosonate. 3-Deoxy-D-manno-octulosonate 8-phosphate + H2O <=> 3-Deoxy-D-manno-octulosonate + Orthophosphate (R03350, EC 3.1.3.45). Catalysed by 3-deoxy-D-manno-octulosonate 8-phosphate phosphatase (KDO 8-P phosphatase): CAV_0310, kdsC (CAV_0996).
(4) 3-Deoxy-D-manno-octulosonate => CMP-3-deoxy-D-manno-octulosonate. CTP + 3-Deoxy-D-manno-octulosonate <=> Diphosphate + CMP-3-deoxy-D-manno-octulosonate (R03351, EC 2.7.7.38). Catalysed by 3-deoxy-manno-octulosonate cytidylyltransferase (CMP-KDO synthetase): CAV_0307, kdsB (CAV_0615).

UDP-BacNAc4NAc biosynthesis, UDP-GlcNAc => UDP-BacNAc4NAc (module M01010, complete in this genome):
(1) UDP-N-acetyl-alpha-D-glucosamine => UDP-2-acetamido-4-dehydro-2,6-dideoxyglucose. UDP-N-acetyl-alpha-D-glucosamine <=> UDP-2-acetamido-4-dehydro-2,6-dideoxyglucose + H2O (R10266, EC 4.2.1.135). Catalysed by UDP-N-acetylglucosamine 4,6-dehydratase: pglF (CAV_0411).
(2) UDP-2-acetamido-4-dehydro-2,6-dideoxyglucose => UDP-2-acetamido-4-amino-2,4,6-trideoxy-alpha-D-glucose. UDP-2-acetamido-4-amino-2,4,6-trideoxy-alpha-D-glucose + 2-Oxoglutarate <=> UDP-2-acetamido-4-dehydro-2,6-dideoxyglucose + L-Glutamate (R04529, EC 2.6.1.34). Catalysed by UDP-N-acetylbacillosamine transaminase: pglE (CAV_0412).
(3) UDP-2-acetamido-4-amino-2,4,6-trideoxy-alpha-D-glucose => UDP-N,N'-diacetylbacillosamine. UDP-2-acetamido-4-amino-2,4,6-trideoxy-alpha-D-glucose + Acetyl-CoA <=> UDP-N,N'-diacetylbacillosamine + CoA (R10099, EC 2.3.1.203). Catalysed by UDP-N-acetylbacillosamine N-acetyltransferase: pglD (CAV_0413).

CMP-Leg5Ac7Ac biosynthesis, UDP-BacNAc4NAc => CMP-Leg5Ac7Ac (module M01011, complete in this genome):
(1) UDP-N,N'-diacetylbacillosamine => 2,4-Diacetamido-2,4,6-trideoxy-D-mannopyranose. UDP-N,N'-diacetylbacillosamine + H2O <=> UDP + 2,4-Diacetamido-2,4,6-trideoxy-D-mannopyranose (R10187, EC 3.2.1.184). Catalysed by GDP/UDP-N,N'-diacetylbacillosamine 2-epimerase (hydrolysing): legG (CAV_1242).
(2) 2,4-Diacetamido-2,4,6-trideoxy-D-mannopyranose => N,N'-Diacetyllegionaminate. 2,4-Diacetamido-2,4,6-trideoxy-D-mannopyranose + Phosphoenolpyruvate + H2O <=> N,N'-Diacetyllegionaminate + Orthophosphate (R10304, EC 2.5.1.101). Catalysed by N,N'-diacetyllegionaminate synthase: legI (CAV_1241).
(3) N,N'-Diacetyllegionaminate => CMP-N,N'-diacetyllegionaminate. CTP + N,N'-Diacetyllegionaminate <=> CMP-N,N'-diacetyllegionaminate + Diphosphate (R10182, EC 2.7.7.82). Catalysed by CMP-N,N'-diacetyllegionaminic acid synthase: legF (CAV_1245).

UDP-Galf biosynthesis, UDP-Glc => UDP-Galf (module M01004, complete in this genome):
(1) UDP-glucose <=> UDP-alpha-D-galactose (R00291, EC 5.1.3.2). Catalysed by UDP-glucose 4-epimerase: CAV_0291, gne (CAV_0406).
(2) UDP-alpha-D-galactose <=> UDP-alpha-D-galactofuranose (R00505, EC 5.4.99.9). Catalysed by UDP-galactopyranose mutase: CAV_0290.

UDP-Glc biosynthesis, Glc => UDP-Glc (module M00549, partly present):
(1) alpha-D-Glucose => alpha-D-Glucose 6-phosphate. Reaction R01786 or R02189. No gene is listed for this step.
(2) alpha-D-Glucose 6-phosphate => D-Glucose 1-phosphate. D-Glucose 1-phosphate <=> alpha-D-Glucose 6-phosphate (R00959, EC 5.4.2.2). Catalysed by phosphomannomutase / phosphoglucomutase: CAV_0354.
(3) D-Glucose 1-phosphate => UDP-glucose. UTP + D-Glucose 1-phosphate <=> Diphosphate + UDP-glucose (R00289, EC 2.7.7.9). Catalysed by UTP--glucose-1-phosphate uridylyltransferase: galU (CAV_1522).

dTDP-L-Rha biosynthesis, Glc-1P => dTDP-L-Rha (module M00793, partly present):
(1) D-Glucose 1-phosphate => dTDP-glucose. dTTP + D-Glucose 1-phosphate <=> Diphosphate + dTDP-glucose (R02328, EC 2.7.7.24). Catalysed by glucose-1-phosphate thymidylyltransferase: CAV_1319.
(2) dTDP-glucose => dTDP-4-oxo-6-deoxy-D-glucose. dTDP-glucose <=> dTDP-4-oxo-6-deoxy-D-glucose + H2O (R06513, EC 4.2.1.46). Catalysed by dTDP-glucose 4,6-dehydratase: CAV_1320.
(3) dTDP-4-oxo-6-deoxy-D-glucose => dTDP-4-dehydro-beta-L-rhamnose. Reaction R06514. No gene is listed for this step.
(4) dTDP-4-dehydro-beta-L-rhamnose => dTDP-L-rhamnose. Reaction R02777. No gene is listed for this step.

CMP-Neu5Ac biosynthesis, bacteria, UDP-GlcNAc => CMP-Neu5Ac (module M00922, partly present):
(1) UDP-N-acetyl-alpha-D-glucosamine => N-Acetyl-D-mannosamine. UDP-N-acetyl-alpha-D-glucosamine + H2O <=> N-Acetyl-D-mannosamine + UDP (R00414, EC 3.2.1.183). Catalysed by UDP-N-acetylglucosamine 2-epimerase (hydrolysing): neuC (CAV_0274).
(2) N-Acetyl-D-mannosamine => N-Acetylneuraminate. N-Acetylneuraminate + Orthophosphate <=> N-Acetyl-D-mannosamine + Phosphoenolpyruvate + H2O (R01804, EC 2.5.1.56). Catalysed by N-acetylneuraminate synthase: neuB (CAV_0275).
(3) N-Acetylneuraminate <=> CMP-N-acetylneuraminate. Reaction R01117. No gene is listed for this step.

GDP-DDmanHep biosynthesis, sedoheptulose-7P => GDP-DDmanHep (module M01028, partly present):
(1) Sedoheptulose 7-phosphate <=> D-glycero-alpha-D-manno-Heptose 7-phosphate (R09769, EC 5.3.1.28). Catalysed by D-sedoheptulose 7-phosphate isomerase: CAV_0145.
(2) D-glycero-alpha-D-manno-Heptose 7-phosphate => D-glycero-alpha-D-manno-Heptose 1,7-bisphosphate. Reaction R09770. No gene is listed for this step.
(3) D-glycero-alpha-D-manno-Heptose 1,7-bisphosphate => D-glycero-alpha-D-manno-Heptose 1-phosphate. D-glycero-alpha-D-manno-Heptose 1,7-bisphosphate + H2O <=> D-glycero-alpha-D-manno-Heptose 1-phosphate + Orthophosphate (R09771, EC 3.1.3.83). Catalysed by D-glycero-D-manno-heptose 1,7-bisphosphate phosphatase: gmhB.
(4) D-glycero-alpha-D-manno-Heptose 1-phosphate => GDP-D-glycero-alpha-D-manno-heptose. Reaction R09772. No gene is listed for this step.

UDP-Xyl/L-Ara biosynthesis, UDP-Glc => UDP-Xyl => UDP-L-Ala (module M00997, partly present):
(1) UDP-glucose => UDP-glucuronate. UDP-glucose + H2O + 2 NAD+ <=> UDP-glucuronate + 2 NADH + 2 H+ (R00286, EC 1.1.1.22). Catalysed by UDPglucose 6-dehydrogenase: CAV_0284, ugd (CAV_0292), CAV_0296.
(2) UDP-glucuronate => UDP-D-xylose. UDP-glucuronate <=> UDP-D-xylose + CO2 (R01384, EC 4.1.1.35). Catalysed by UDP-glucuronate decarboxylase: CAV_0283, CAV_0293, CAV_0297.
(3) UDP-D-xylose <=> UDP-L-arabinose. Reaction R01473. No gene is listed for this step.

Further reactions:
- N-Acetyl-D-mannosamine 6-phosphate => N-Acetylneuraminate 9-phosphate. N-Acetylneuraminate 9-phosphate + Orthophosphate <=> N-Acetyl-D-mannosamine 6-phosphate + Phosphoenolpyruvate + H2O (R04435, EC 2.5.1.56). Catalysed by N-acetylneuraminate synthase: neuB.
- D-Glucose 1-phosphate => CDP-glucose. CTP + D-Glucose 1-phosphate <=> Diphosphate + CDP-glucose (R00956, EC 2.7.7.33). Catalysed by glucose-1-phosphate cytidylyltransferase: CAV_0282, CAV_0298.
- CDP-4-dehydro-6-deoxy-D-glucose => CDP-4-dehydro-3,6-dideoxy-D-glucose. CDP-4-dehydro-3,6-dideoxy-D-glucose + NAD+ + H2O <=> CDP-4-dehydro-6-deoxy-D-glucose + NADH + H+ (R03391, EC 1.17.1.1). Catalysed by CDP-4-dehydro-6-deoxyglucose reductase, E1: CAV_0285, CAV_0295.
- CDP-4-dehydro-6-deoxy-D-glucose => CDP-4-dehydro-3,6-dideoxy-D-glucose. CDP-4-dehydro-3,6-dideoxy-D-glucose + NADP+ + H2O <=> CDP-4-dehydro-6-deoxy-D-glucose + NADPH + H+ (R03392, EC 1.17.1.1). Catalysed by CDP-4-dehydro-6-deoxyglucose reductase, E1: CAV_0285, CAV_0295.
- UDP-2-acetamido-2-deoxy-alpha-D-ribo-hex-3-uluronate => UDP-2-acetamido-3-amino-2,3-dideoxy-alpha-D-glucuronate. UDP-2-acetamido-2-deoxy-alpha-D-ribo-hex-3-uluronate + L-Glutamate <=> UDP-2-acetamido-3-amino-2,3-dideoxy-alpha-D-glucuronate + 2-Oxoglutarate (R10141, EC 2.6.1.98). Catalysed by UDP-2-acetamido-2-deoxy-ribo-hexuluronate aminotransferase: CAV_0737.
- UDP-2-acetamido-3-amino-2,3-dideoxy-alpha-D-glucuronate => UDP-2,3-diacetamido-2,3-dideoxy-alpha-D-glucuronate. Acetyl-CoA + UDP-2-acetamido-3-amino-2,3-dideoxy-alpha-D-glucuronate <=> CoA + UDP-2,3-diacetamido-2,3-dideoxy-alpha-D-glucuronate (R10100, EC 2.3.1.201). Catalysed by UDP-2-acetamido-3-amino-2,3-dideoxy-glucuronate N-acetyltransferase: CAV_1325.
- D-Mannose 6-phosphate <=> D-Mannose 1-phosphate (R01818, EC 5.4.2.8). Catalysed by phosphomannomutase / phosphoglucomutase: CAV_0354.
- alpha-D-Glucose 6-phosphate <=> D-Fructose 6-phosphate (R13199, EC 5.3.1.9). Catalysed by glucose-6-phosphate isomerase: pgi (CAV_1523).
- UDP-L-arabinose <=> UDP-L-arabinofuranose (R09009, EC 5.4.99.9). Catalysed by UDP-galactopyranose mutase: CAV_0290.

Modules complete in this genome:
- CMP-KDO biosynthesis, ribulose-5P => CMP-KDO (M00063)
- ADP-LDmanHep biosynthesis, sedoheptulose-7P => ADP-LDmanHep (M00064)
- UDP-GlcNAc biosynthesis, prokaryotes, Fru-6P => UDP-GlcNAc (M00909)
- UDP-MurNAc biosynthesis, Fru-6P => UDP-MurNAc (M00995)
- CMP-Pse5Ac7Ac biosynthesis, UDP-GlcNAc => CMP-Pse5Ac7Ac (M01007)
- UDP-BacNAc4NAc biosynthesis, UDP-GlcNAc => UDP-BacNAc4NAc (M01010)
- CMP-Leg5Ac7Ac biosynthesis, UDP-BacNAc4NAc => CMP-Leg5Ac7Ac (M01011)
- UDP-Galf biosynthesis, UDP-Glc => UDP-Galf (M01004)
